Helicobacter_pylori_J99_SEED_model (yw595/SEED): Coenzyme A Biosynthesis
Organism: Helicobacter pylori J99
10 reactions and 8 genes.

1. 5,10-Methylenetetrahydrofolate:3-methyl-2-oxobutanoate, EC 2.1.2.11
   H2O + 3-Methyl-2-oxobutanoate + 5-10-Methylenetetrahydrofolate <=> Tetrahydrofolate + 2-Dehydropantoate  (cytosol)
   Genes: peg.364

2. (R)-Pantoate:NADP+ 2-oxidoreductase, EC 1.1.1.169
   NADP + Pantoate <=> NADPH + H+ + 2-Dehydropantoate  (cytosol)
   Genes: peg.310

3. L-Aspartate 1-carboxy-lyase, EC 4.1.1.15
   L-Aspartate + H+ => CO2 + beta-Alanine  (cytosol)
   Genes: peg.30

4. (R)-Pantoate:beta-alanine ligase (AMP-forming), EC 6.3.2.1
   ATP + beta-Alanine + Pantoate => PPi + AMP + PAN  (cytosol)
   Genes: peg.6

5. ATP:pantothenate 4'-phosphotransferase, EC 2.7.1.33
   ATP + PAN <=> ADP + 4-phosphopantothenate  (cytosol)
   Genes: peg.792

6. (R)-4'-Phosphopantothenate:L-cysteine ligase, EC 6.3.2.5
   ATP + L-Cysteine + 4-phosphopantothenate => PPi + AMP + (R)-4'-Phosphopantothenoyl-L-cysteine  (cytosol)
   Genes: peg.775

7. N-[(R)-4'-Phosphopantothenoyl]-L-cysteine carboxy-lyase, EC 4.1.1.36
   H+ + (R)-4'-Phosphopantothenoyl-L-cysteine => CO2 + Phosphopantetheine  (cytosol)
   Genes: peg.775

8. ATP:pantetheine-4'-phosphate adenylyltransferase, EC 2.7.7.3
   ATP + Phosphopantetheine <=> PPi + Dephospho-CoA  (cytosol)
   Genes: peg.1364

9. ATP:dephospho-CoA 3'-phosphotransferase, EC 2.7.1.24
   ATP + Dephospho-CoA => ADP + CoA  (cytosol)
   Genes: peg.766

10. phosphopantothenate-cysteine ligase, EC 6.3.2.5
   CTP + L-Cysteine + 4-phosphopantothenate => PPi + CMP + (R)-4'-Phosphopantothenoyl-L-cysteine  (cytosol)
   Genes: peg.775

Genes: peg.6, peg.792, peg.364, peg.766, peg.775, peg.1364, peg.310, peg.30